# Glycerolipid metabolism - Thalassospira sp. B30-1
KEGG pathway thad00561
Organism: Thalassospira sp. B30-1 (Prokaryotes > Bacteria > Alphaproteobacteria > Thalassospira)
The steps and any description are KEGG's general ones. This genome's genes are matched to them by orthology.
Only part of this genome's gene assignments is listed here.
Class: Metabolism > Lipid metabolism

Reactions
  Glycerol => sn-Glycerol 3-phosphate. ATP + Glycerol <=> ADP + sn-Glycerol 3-phosphate (R00847, EC 2.7.1.30). Catalysed by glycerol kinase: glpK (IT971_13730).
  Acyl phosphate + sn-Glycerol 3-phosphate => 1-Acyl-sn-glycerol 3-phosphate. Acyl phosphate + sn-Glycerol 3-phosphate <=> 1-Acyl-sn-glycerol 3-phosphate + Orthophosphate (R12241, EC 2.3.1.275). Catalysed by acyl phosphate:glycerol-3-phosphate acyltransferase: plsY (IT971_09045).
  D-Glyceraldehyde <=> D-Glycerate. D-Glyceraldehyde + NAD+ + H2O <=> D-Glycerate + NADH + H+ (R01752, EC 1.2.1.3). Catalysed by aldehyde dehydrogenase (NAD+): IT971_10750.
  Acyl-[acyl-carrier protein] => Acyl phosphate. Acyl-[acyl-carrier protein] + Orthophosphate <=> Acyl phosphate + Acyl-carrier protein (R12240, EC 2.3.1.274). Catalysed by phosphate acyltransferase: plsX (IT971_10590).
